A KEGG organism pathway
Organism: Endosymbiont of Rhynchophorus ferrugineus (Prokaryotes > Bacteria > other Gammaproteobacteria > Nardonella)
Genes are placed on KEGG's reference pathway by orthology. The organism may not use every step.
Only part of this genome's gene assignments is listed here.

[Genes]
- mraY (NARRFE1_00140): phospho-N-acetylmuramoyl-pentapeptide-transferase [K01000; EC 2.7.8.13]
- murF (NARRFE1_00130): UDP-N-acetylmuramoyl-tripeptide--D-alanyl-D-alanine ligase [K01929; EC 6.3.2.10]
- murG (NARRFE1_00160): UDP-N-acetylglucosamine--N-acetylmuramyl-(pentapeptide) pyrophosphoryl-undecaprenol N-acetylglucosamine transferase [K02563; EC 2.4.1.227]

Name of this pathway: Vancomycin resistance - Endosymbiont of Rhynchophorus ferrugineus
KEGG pathway eor01502
Class: Human Diseases > Drug resistance: antimicrobial
